One subsystem of AGORA2 Staphylococcus aureus subsp aureus NBRC 100910, a genome-scale metabolic model of Staphylococcus aureus subsp aureus NBRC 100910, version 2.01: 21 reactions and 15 genes.

reaction | equation | compartment | EC | gene rule | PMID
4-amino-4-deoxychorismate synthase | chorismate + L-glutamine => 4-amino-4-deoxychorismate + L-glutamate | cytosol | 2.6.1.85 | SAUA01S_RS05095 or SAUA01S_RS01710 or SAUA01S_RS05090 | -
4-aminobenzoate synthase | 4-amino-4-deoxychorismate => 4-Aminobenzoate + H+ + Pyruvate | cytosol | 4.1.3.38 | SAUA01S_RS05085 | -
dihydropteroate synthase | 2-Amino-4-hydroxy-6-hydroxymethyl-7,8-dihydropteridine + 4-Aminobenzoate => Dihydropteroate + H2O | cytosol | 2.5.1.15 | SAUA01S_RS13145 | -
dihydrofolate synthase | ATP + Dihydropteroate + L-glutamate => ADP + 7,8-Dihydrofolate + H+ + phosphate | cytosol | 6.3.2.12 | SAUA01S_RS00195 and SAUA01S_RS00195 | -
dihydrofolate reductase | 7,8-Dihydrofolate + NADP+ <=> Folate + NADPH | cytosol | 1.5.1.3 | SAUA01S_RS01400 | -
Dihydrofolate Reductase | 7,8-Dihydrofolate + H+ + NADPH <=> NADP+ + 5,6,7,8-Tetrahydrofolate | cytosol | 1.5.1.3 | SAUA01S_RS01400 | -
TetrahydrofolateL-glutamate gamma-ligase (ADP-forming) | ATP + L-glutamate + 5,6,7,8-Tetrahydrofolate => ADP + H+ + phosphate + Tetrahydrofolyl-[Glu](2) | cytosol | 6.3.2.17 | SAUA01S_RS00195 and SAUA01S_RS00195 | -
Formate-Tetrahydrofolate Ligase | ATP + Formate + 5,6,7,8-Tetrahydrofolate => 10-Formyltetrahydrofolate + ADP + phosphate | cytosol | 6.3.2.17 | SAUA01S_RS12640 | -
Folylpolyglutamate Synthetase (10Fthf) | 10-Formyltetrahydrofolate + ATP + 4 L-glutamate => 10-formyltetrahydrofolate-[Glu](5) + ADP + 3 H2O + H+ + phosphate | cytosol | 6.3.2.17 | SAUA01S_RS00195 and SAUA01S_RS00195 | -
Methenyltetrahydrofolate Cyclohydrolase | H2O + 5,10-Methenyltetrahydrofolate <=> 10-Formyltetrahydrofolate + H+ | cytosol | 3.5.4.9 | SAUA01S_RS12640 or (SAUA01S_RS03380 and SAUA01S_RS03380) | -
dihydropteroate synthase | 2-Amino-4-hydroxy-6-hydroxymethyl-7,8-dihydropteridine diphosphate + 4-Aminobenzoate => Dihydropteroate + Diphosphate | cytosol | 2.5.1.15 | SAUA01S_RS13145 | -
alkaline phosphatase (Dihydroneopterin) | 7,8-dihydroneopterin 3-triphosphate(4-) + 3 H2O => Dihydroneopterin + 2 H+ + 3 phosphate | cytosol | 3.1.3.1 | SAUA01S_RS10990 | -
dihydroneopterin aldolase | Dihydroneopterin => 2-Amino-4-hydroxy-6-hydroxymethyl-7,8-dihydropteridine + glycolaldehyde | cytosol | 4.1.2.25 | SAUA01S_RS13140 | -
2-amino-4-hydroxy-6-hydroxymethyldihydropteridine diphosphokinase | 2-Amino-4-hydroxy-6-hydroxymethyl-7,8-dihydropteridine + ATP => 2-Amino-4-hydroxy-6-hydroxymethyl-7,8-dihydropteridine diphosphate + AMP + H+ | cytosol | 2.7.6.3 | SAUA01S_RS13135 | -
5-Formethyltetrahydrofolate Cyclo-Ligase | 5-formyltetrahydrofolate(2-) + ATP => ADP + 5,10-Methenyltetrahydrofolate + phosphate | cytosol | 6.3.3.2 | SAUA01S_RS00735 | -
Methylenetetrahydrofolate Dehydrogenase (NADP) | 5,10-Methylenetetrahydrofolate + NADP+ <=> 5,10-Methenyltetrahydrofolate + NADPH | cytosol | 1.5.1.5 | SAUA01S_RS03380 and SAUA01S_RS03380 | -
methylenetetrahydrofolate reductase NADPH2 | 5-Methyltetrahydrofolate + NADP+ <=> 2 H+ + 5,10-Methylenetetrahydrofolate + NADPH | cytosol | 1.5.1.20 | SAUA01S_RS06460 | -
GTP 7, 8-8, 9-Dihydrolase | GTP + H2O => Formamidopyrimidine nucleoside triphosphate | cytosol | 3.5.4.16 | SAUA01S_RS05900 | -
Formamidopyrimidine Nucleoside Triphosphate 7, 8-8, 9-Dihydrolase | Formamidopyrimidine nucleoside triphosphate + H2O => 2,5-Diaminopyrimidine nucleoside triphosphate + Formate + H+ | cytosol | 3.5.4.16 | SAUA01S_RS05900 | -
GTP 7, 8-8, 9-Dihydrolase | 2,5-Diaminopyrimidine nucleoside triphosphate => 2,5-Diamino-6-(5-triphosphoryl-3,4-trihydroxy-2-oxopentyl)- amino-4-oxopyrimidine | cytosol | 3.5.4.16 | SAUA01S_RS05900 | -
2-Amino-4-Hydroxy-6- (Erythro-1, 2, 3-Trihydroxypropyl) Dihydropteridine Triphosphate 7, 8-8, 9-Dihydrolase | 7,8-dihydroneopterin 3-triphosphate(4-) + H2O => 2,5-Diamino-6-(5-triphosphoryl-3,4-trihydroxy-2-oxopentyl)- amino-4-oxopyrimidine | cytosol | 3.5.4.16 | SAUA01S_RS05900 | -

Subsystem: Folate metabolism